Reactions with no subsystem in an organism or community that the file does not name (part 2 of 2)
Subsystem of D. longicatena H1 (complicatedZ/CGP), a genome-scale metabolic model of an organism or community that the file does not name. It holds 201 reactions and 194 genes.

reaction | equation | compartment | EC | gene rule | PMID
rxn08307_c0: CDP-diacylglycerol synthetase (n-C14:0) | CTP + 1,2-ditetradecanoyl-sn-glycerol 3-phosphate -> PPi + H+ + CDP-1,2-ditetradecanoylglycerol | cytosol | 2.7.7.41 | AJKBPMOI_01388 | -
rxn05377_c0: 12-methyl-3-hydroxy-tetra-decanoyl-ACP hydro-lyase | 12-methyl-3-hydroxy-tetra-decanoyl-ACP <-> H2O + 12-methyl-trans-tetra-dec-2-enoyl-ACP | cytosol | 4.2.1.0 | AJKBPMOI_00173 | -
rxn00816_c0: Lactose galactohydrolase | H2O + LACT <-> D-Glucose + Galactose | cytosol | 3.2.1.108, 3.2.1.23 | AJKBPMOI_00536 or AJKBPMOI_00535 or AJKBPMOI_00564 or AJKBPMOI_01699 or AJKBPMOI_02697 or AJKBPMOI_02368 | -
rxn08933_c0: Maltodextrin glucosidase (maltotetraose) | H2O + Maltotetraose <-> D-Glucose + Amylotriose | cytosol | - | AJKBPMOI_02802 | -
rxn08936_c0: Maltodextrin glucosidase (maltoheptaose) | H2O + Maltoheptaose <-> D-Glucose + Maltohexaose | cytosol | - | AJKBPMOI_02802 | -
rxn08129_c0: Amylomaltase (maltohexaose) | Maltose + Maltohexaose <-> D-Glucose + Maltoheptaose | cytosol | 2.4.1.25 | AJKBPMOI_02278 or AJKBPMOI_02337 | -
rxn08942_c0: Maltodextrin phosphorylase (maltohexaose) | Phosphate + Maltohexaose <-> Glucose-1-phosphate + Maltopentaose | cytosol | - | AJKBPMOI_02573 or AJKBPMOI_00394 | -
rxn08941_c0: Maltodextrin phosphorylase (maltopentaose) | Phosphate + Maltopentaose <-> Glucose-1-phosphate + Maltotetraose | cytosol | - | AJKBPMOI_02573 or AJKBPMOI_00394 | -
rxn05740_c0: 1,4-alpha-glucan-branching enzyme | Phosphate + Glycogen <-> Glucose-1-phosphate + glycogen(n-1) | cytosol | - | AJKBPMOI_02573 or AJKBPMOI_00394 | -
rxn08615_c0: glycogen synthase (ADPGlc) | ADPglucose + glycogen(n-1) <-> ADP + Glycogen | cytosol | 2.4.1.21 | AJKBPMOI_01045 | -
rxn08296_c0: diacylglycerol kinase (n-C14:1) | ATP + 1,2-Diacyl-sn-glycerol ditetradec-7-enoyl -> ADP + 1,2-ditetradec-7-enoyl-sn-glycerol 3-phosphate | cytosol | 2.7.1.107 | AJKBPMOI_01883 | -
rxn08308_c0: CDP-diacylglycerol synthetase (n-C14:1) | CTP + 1,2-ditetradec-7-enoyl-sn-glycerol 3-phosphate -> PPi + H+ + CDP-1,2-ditetradec-7-enoylglycerol | cytosol | 2.7.7.41 | AJKBPMOI_01388 | -
rxn10254_c0: anteisoheptadecanoyl-Diacylglycerol kinase | ATP + 1,2-Dianteisoheptadecanoyl-sn-glycerol <-> ADP + 1,2-dianteisoheptadecanoyl-sn-glycerol 3-phosphate | cytosol | 2.7.1.107 | AJKBPMOI_01883 | -
rxn10221_c0: anteisoheptadecanoyl-phosphatidate cytidylyltransferase | CTP + 1,2-dianteisoheptadecanoyl-sn-glycerol 3-phosphate -> PPi + H+ + CDP-1,2-dianteisoheptadecanoylglycerol | cytosol | 2.7.7.41 | AJKBPMOI_01388 | -
rxn05733_c0: O3-acetyl-L-serine:thiosulfate 2-amino-2-carboxyethyltransferase (reducing, L-cysteine-forming) | H2S2O3 + O-Acetyl-L-serine + trdrd -> Acetate + H+ + Sulfite + L-Cysteine + trdox | cytosol | 2.5.1.47, 2.5.1.49 | AJKBPMOI_00340 | -
rxn00265_c0: citrate oxaloacetate-lyase (forming acetate from the pro-S carboxymethyl group of citrate) | Citrate <-> Acetate + Oxaloacetate | cytosol | 4.1.3.6 | AJKBPMOI_00036 | -
rxn05390_c0: 7-methyl-3-hydroxy-octanoyl-ACP hydro-lyase | 7-methyl-3-hydroxy-octanoyl-ACP <-> H2O + 7-methyl-trans-oct-2-enoyl-ACP | cytosol | 4.2.1.0 | AJKBPMOI_00173 | -
rxn10060_c0: NAD kinase (dTTP) | NAD + TTP -> NADP + H+ + dTDP | cytosol | 2.7.1.23 | AJKBPMOI_01040 | -
rxn12638_c0: methionyl aminopeptidase | H2O + gly-pro-L -> Glycine + L-Proline | cytosol | - | AJKBPMOI_02161 or AJKBPMOI_00081 or AJKBPMOI_02961 or AJKBPMOI_02257 | -
rxn05248_c0: FACOAL150(anteiso) | ATP + CoA + fa4 -> PPi + AMP + fa4coa | cytosol | 6.2.1.3 | AJKBPMOI_01428 | -
rxn08792_c0: lactate oxidation | L-Lactate + Ubiquinone-8 -> Pyruvate + Ubiquinol-8 | cytosol | 1.1.2.3 | AJKBPMOI_01923 | -
rxn00460_c0: UTP:pyruvate 2-O-phosphotransferase | Pyruvate + UTP -> UDP + Phosphoenolpyruvate + H+ | cytosol | 2.7.1.40 | AJKBPMOI_01244 | -
rxn05938_c0: pyruvate ferredoxin oxidoreductase | CO2 + Acetyl-CoA + H+ + Reducedferredoxin <-> CoA + Pyruvate + Oxidizedferredoxin | cytosol | 1.2.7.1 | AJKBPMOI_01880 | -
rxn00411_c0: CTP:pyruvate 2-O-phosphotransferase | Pyruvate + CTP -> Phosphoenolpyruvate + H+ + CDP | cytosol | 2.7.1.40 | AJKBPMOI_01244 | -
rxn07193_c0: 3-(indol-3-yl)pyruvate:ferredoxin oxidoreductase (decarboxylating,CoA-indole-acetylating) | CoA + Indolepyruvate + Oxidizedferredoxin <-> CO2 + S-2-(Indol-3-yl)acetyl-CoA + Reducedferredoxin | cytosol | 1.2.7.8 | AJKBPMOI_00085 or AJKBPMOI_00768 or AJKBPMOI_00769 or AJKBPMOI_00084 | -
rxn10256_c0: isopentadecanoyl-Diacylglycerol kinase | ATP + 1,2-Diisopentadecanoyl-sn-glycerol <-> ADP + 1,2-diisopentadecanoyl-sn-glycerol 3-phosphate | cytosol | 2.7.1.107 | AJKBPMOI_01883 | -
rxn10223_c0: isopentadecanoyl-phosphatidate cytidylyltransferase | CTP + 1,2-diisopentadecanoyl-sn-glycerol 3-phosphate -> PPi + H+ + CDP-1,2-diisopentadecanoylglycerol | cytosol | 2.7.7.41 | AJKBPMOI_01388 | -
rxn08300_c0: diacylglycerol kinase (n-C18:1) | ATP + 1,2-Diacyl-sn-glycerol dioctadec-11-enoyl <-> ADP + 1,2-dioctadec-11-enoyl-sn-glycerol 3-phosphate | cytosol | 2.7.1.107 | AJKBPMOI_01883 | -
rxn08312_c0: CDP-diacylglycerol synthetase (n-C18:1) | CTP + 1,2-dioctadec-11-enoyl-sn-glycerol 3-phosphate -> PPi + H+ + CDP-1,2-dioctadec-11-enoylglycerol | cytosol | 2.7.7.41 | AJKBPMOI_01388 | -
rxn08297_c0: diacylglycerol kinase (n-C16:0) | ATP + 1,2-Diacyl-sn-glycerol dihexadecanoyl -> ADP + 1,2-dihexadecanoyl-sn-glycerol 3-phosphate | cytosol | 2.7.1.107 | AJKBPMOI_01883 | -
rxn08309_c0: CDP-diacylglycerol synthetase (n-C16:0) | CTP + 1,2-dihexadecanoyl-sn-glycerol 3-phosphate -> PPi + H+ + CDP-1,2-dihexadecanoylglycerol | cytosol | 2.7.7.41 | AJKBPMOI_01388 | -
rxn03406_c0: Undecaprenyl-diphospho-N-acetylmuramoyl-(N-acetylglucosamine)- | ATP + NH3 + Undecaprenyl-diphospho-N-acetylmuramoyl-(N-acetylglucosamine)-L-alanyl-D-glutamyl-L-lysyl-D-alanyl-D-alanine -> ADP + Phosphate + H+ + Undecaprenyl-diphospho-N-acetylmuramoyl-(N-acetylglucosamine)-L-alanyl-D-glutaminyl-L-lysyl-D-alanyl-D-alanine | cytosol | 6.3.1.2 | AJKBPMOI_00399 | -
rxn09562_c0: guanylate kinase (GMP:dATP) | H+ + dATP + GMP <-> GDP + dADP | cytosol | - | AJKBPMOI_01252 | -
rxn05365_c0: 6-methyl-3-hydroxy-octanoyl-ACP hydro-lyase | 6-methyl-3-hydroxy-octanoyl-ACP <-> H2O + 6-methyl-trans-oct-2-enoyl-ACP | cytosol | 4.2.1.0 | AJKBPMOI_00173 | -
rxn01259_c0: Isomaltose 6-alpha-D-glucanohydrolase | H2O + Brachiose -> 2 D-Glucose | cytosol | 3.2.1.10 | AJKBPMOI_02802 | -
rxn08893_c0: murein D,D-carboxypeptidase (murein5p4p) (periplasm) | H2O + two linked disacharide pentapeptide and tetrapeptide murein units (uncrosslinked, middle of chain) <-> D-Alanine + two linked disacharide tetrapeptide murein units (uncrosslinked, middle of chain) | cytosol | 3.4.16.4 | AJKBPMOI_00976 or AJKBPMOI_00977 or AJKBPMOI_00982 or AJKBPMOI_02570 or AJKBPMOI_01140 | -
rxn08890_c0: murein D,D-carboxypeptidase (murein5px4p) (periplasm) | H2O + two disacharide linked murein units, pentapeptide crosslinked tetrapeptide (A2pm->D-ala) (middle of chain) <-> D-Alanine + two disacharide linked murein units, tetrapeptide corsslinked tetrapeptide (A2pm->D-ala) (middle of chain) | cytosol | 3.4.16.4 | AJKBPMOI_00976 or AJKBPMOI_00977 or AJKBPMOI_00982 or AJKBPMOI_02570 or AJKBPMOI_01140 | -
rxn08895_c0: murein D,D-endopeptidase (murein4px4p) (periplasm) | H2O + two disacharide linked murein units, tetrapeptide corsslinked tetrapeptide (A2pm->D-ala) (middle of chain) <-> two linked disacharide tetrapeptide murein units (uncrosslinked, middle of chain) | cytosol | - | AJKBPMOI_00976 or AJKBPMOI_00977 or AJKBPMOI_00982 or AJKBPMOI_02570 or AJKBPMOI_01140 | -
rxn07980_c0: 3-hydroxyacyl-[acyl-carrier-protein] dehydratase (n-C18:1) | (R)-3-hydroxy-cis-vacc-11-enoyl-[acyl-carrier protein] <-> H2O + trans-3-cis-11-vacceoyl-[acyl-carrier protein] | cytosol | 4.2.1.61 | AJKBPMOI_00173 | -
rxn05735_c0: aldehyde dehydrogenase (aminoacetaldehyde, NAD) | H2O + NAD + Aminoacetaldehyde -> NADH + Glycine + 2 H+ | cytosol | - | AJKBPMOI_02193 | -
rxn12643_c0: aminopeptidase | H2O + Ala-Leu -> L-Alanine + L-Leucine | cytosol | 3.4.13.18 | AJKBPMOI_02161 or AJKBPMOI_00081 or AJKBPMOI_02961 or AJKBPMOI_02257 | -
rxn05251_c0: FACOAL170(anteiso) | ATP + CoA + fa12 -> PPi + AMP + fa12coa | cytosol | 6.2.1.3 | AJKBPMOI_01428 | -
rxn09176_c0: polyphosphate kinase | ATP + Phosphate <-> ADP + PPi | cytosol | 2.7.4.1 | AJKBPMOI_00925 or AJKBPMOI_01171 | -
rxn03269_c0: dTDP-6-deoxy-L-mannose:NADP+ 4-oxidoreductase | NADP + GDP-L-rhamnose <-> NADPH + H+ + GDP-4-oxo-L-rhamnose | cytosol | 1.1.1.133 | AJKBPMOI_01076 or AJKBPMOI_01611 | -
rxn08073_c0: N-Acetyl-D-glucosamine(anhydrous)N-Acetylmuramyl-tripeptide amidase | H2O + N-Acetyl-D-glucosamine(anhydrous)N-Acetylmuramyl-tripeptide <-> L-alanine-D-glutamate-meso-2,6-diaminoheptanedioate + N-Acetyl-D-glucosamine(anhydrous)N-Acetylmuramic acid | cytosol | - | AJKBPMOI_02586 or AJKBPMOI_00123 or AJKBPMOI_00073 | -
rxn08123_c0: anhydrous-N-Acetylmuramyl-tripeptide amidase | H2O + 1,6-anhydrous-N-Acetylmuramyl-tripeptide <-> L-alanine-D-glutamate-meso-2,6-diaminoheptanedioate + 1,6-anhydrous-N-Acetylmuramate | cytosol | - | AJKBPMOI_02586 or AJKBPMOI_00123 or AJKBPMOI_00073 | -
rxn08124_c0: anhydrous-N-Acetylmuramyl-tetrapeptide amidase | H2O + 1,6-anhydrous-N-Acetylmuramyl-tetrapeptide <-> L-alanine-D-glutamate-meso-2,6-diaminoheptanedioate-D-alanine + 1,6-anhydrous-N-Acetylmuramate | cytosol | - | AJKBPMOI_02586 or AJKBPMOI_00123 or AJKBPMOI_00073 | -
rxn08076_c0: N-Acetyl-D-glucosamine(anhydrous)N-Acetylmuramyl-tetrapeptide amidase | H2O + N-Acetyl-D-glucosamine(anhydrous)N-Acetylmuramyl-tetrapeptide <-> L-alanine-D-glutamate-meso-2,6-diaminoheptanedioate-D-alanine + N-Acetyl-D-glucosamine(anhydrous)N-Acetylmuramic acid | cytosol | - | AJKBPMOI_02586 or AJKBPMOI_00123 or AJKBPMOI_00073 | -
rxn10258_c0: isohexadecanoyl-Diacylglycerol kinase | ATP + 1,2-Diisohexadecanoyl-sn-glycerol -> ADP + 1,2-diisohexadecanoyl-sn-glycerol 3-phosphate | cytosol | 2.7.1.107 | AJKBPMOI_01883 | -
rxn10225_c0: isohexadecanoyl-phosphatidate cytidylyltransferase | CTP + 1,2-diisohexadecanoyl-sn-glycerol 3-phosphate -> PPi + H+ + CDP-1,2-diisohexadecanoylglycerol | cytosol | 2.7.7.41 | AJKBPMOI_01388 | -
rxn08847_c0: Lysophospholipase L2 (2-acylglycerophosphoglycerol, n-C14:1) | H2O + 2-Acyl-sn-glycero-3-phosphoglycerol tetradec-7-enoyl -> H+ + Glycerophosphoglycerol + tetradecenoate | cytosol | 3.1.1.5 | AJKBPMOI_02999 or AJKBPMOI_02112 | -
rxn08299_c0: diacylglycerol kinase (n-C18:0) | ATP + 1,2-Diacyl-sn-glycerol dioctadecanoyl -> ADP + 1,2-dioctadecanoyl-sn-glycerol 3-phosphate | cytosol | 2.7.1.107 | AJKBPMOI_01883 | -
rxn08311_c0: CDP-diacylglycerol synthetase (n-C18:0) | CTP + 1,2-dioctadecanoyl-sn-glycerol 3-phosphate -> PPi + H+ + CDP-1,2-dioctadecanoylglycerol | cytosol | 2.7.7.41 | AJKBPMOI_01388 | -
rxn08380_c0: 1-Deoxy-D-xylulose kinase | ATP + 1-Deoxy-D-xylulose -> ADP + H+ + 1-deoxy-D-xylulose5-phosphate | cytosol | 2.7.1.- | AJKBPMOI_00099 | -
rxn09989_c0: Maltodextrin glucosidase (dextrin) | 5 H2O + Dextrin -> 6 D-Glucose | cytosol | - | AJKBPMOI_02802 | -
rxn01103_c0: 3-Phospho-D-glyceroyl phosphate phosphohydrolase | H2O + 1,3-Bisphospho-D-glycerate -> Phosphate + H+ + 3-Phosphoglycerate | cytosol | 3.6.1.7 | AJKBPMOI_01901 | -
rxn00547_c0: ATP:D-fructose 6-phosphotransferase | ATP + D-Fructose -> ADP + H+ + D-fructose-6-phosphate | cytosol | 2.7.1.1, 2.7.1.4 | AJKBPMOI_00758 | -
rxn00558_c0: D-glucose-6-phosphate aldose-ketose-isomerase | D-glucose-6-phosphate <-> D-fructose-6-phosphate | cytosol | 5.3.1.9 | AJKBPMOI_00001 | -
rxn08025_c0: Arbutin 6-phosphate glucohydrolase | H2O + Arbutin-6P <-> D-glucose-6-phosphate + Quinol | cytosol | 3.2.1.86 | AJKBPMOI_02503 or AJKBPMOI_01802 | -
rxn08089_c0: 1-octadec-7-enoyl-sn-glycerol 3-phosphate O-acyltransferase (n-C18:1) | H+ + Octadecenoyl-ACP + 1-octadec-11-enoyl-sn-glycerol 3-phosphate -> ACP + 1,2-dioctadec-11-enoyl-sn-glycerol 3-phosphate | cytosol | 2.3.1.51 | AJKBPMOI_02029 or AJKBPMOI_02450 | -
rxn05402_c0: 13-methyl-3-hydroxy-tetra-decanoyl-ACP hydro-lyase | 13-methyl-3-hydroxy-tetra-decanoyl-ACP <-> H2O + 13-methyl-trans-tetra-dec-2-enoyl-ACP | cytosol | 4.2.1.0 | AJKBPMOI_00173 | -
rxn09992_c0: 6-phospho-beta-glucosidase | H2O + Salicin-6P -> D-glucose-6-phosphate + Saligenin | cytosol | - | AJKBPMOI_02503 or AJKBPMOI_01802 | -
rxn10253_c0: isoheptadecanoyl-Diacylglycerol kinase | ATP + 1,2-Diisoheptadecanoyl-sn-glycerol <-> ADP + 1,2-diisoheptadecanoyl-sn-glycerol 3-phosphate | cytosol | 2.7.1.107 | AJKBPMOI_01883 | -
rxn10220_c0: isoheptadecanoyl-phosphatidate cytidylyltransferase | CTP + 1,2-diisoheptadecanoyl-sn-glycerol 3-phosphate -> PPi + H+ + CDP-1,2-diisoheptadecanoylglycerol | cytosol | 2.7.7.41 | AJKBPMOI_01388 | -
rxn07979_c0: 3-hydroxyacyl-[acyl-carrier-protein] dehydratase (n-C18:0) | R-3-Hydroxyoctadecanoyl-acyl-carrierprotein- <-> H2O + trans-octadec-2-enoyl-[acyl-carrier protein] | cytosol | 4.2.1.61 | AJKBPMOI_00173 | -
rxn08396_c0: enoyl-[acyl-carrier-protein] reductase (NADH) (n-C18:0) | NADH + H+ + trans-octadec-2-enoyl-[acyl-carrier protein] <-> NAD + Octadecanoyl-ACP | cytosol | 1.3.1.9 | AJKBPMOI_00168 | -
rxn05460_c0: 3-Oxooctodecanoyl-ACP:malonyl-[acyl-carrier-protein] C-acyltransferase (decarboxylating) | hexadecanoyl-acp + Malonyl-acyl-carrierprotein- -> CO2 + ACP + 3-Oxooctodecanoyl-ACP | cytosol | 2.3.1.0 | AJKBPMOI_00171 | -
rxn05461_c0: 3-Hydroxyoctodecanoyl-ACP:NADP+ oxidoreductase | NADPH + H+ + 3-Oxooctodecanoyl-ACP <-> NADP + 3-Hydroxyoctodecanoyl-ACP | cytosol | 1.1.1.0 | AJKBPMOI_00170 | -
rxn05462_c0: trans-Octodec-2-enoyl-ACP hydro-lyase | 3-Hydroxyoctodecanoyl-ACP <-> H2O + trans-Octodec-2-enoyl-ACP | cytosol | 4.2.1.0 | AJKBPMOI_00173 | -
rxn08793_c0: L-Lactate dehydrogenase (menaquinone) | L-Lactate + Menaquinone 8 -> Pyruvate + Menaquinol 8 | cytosol | 1.1.2.3 | AJKBPMOI_01923 | -
rxn10257_c0: anteisopentadecanoyl-Diacylglycerol kinase | ATP + 1,2-Dianteisopentadecanoyl-sn-glycerol <-> ADP + 1,2-dianteisopentadecanoyl-sn-glycerol 3-phosphate | cytosol | 2.7.1.107 | AJKBPMOI_01883 | -
rxn10224_c0: anteisopentadecanoyl-phosphatidate cytidylyltransferase | CTP + 1,2-dianteisopentadecanoyl-sn-glycerol 3-phosphate -> PPi + H+ + CDP-1,2-dianteisopentadecanoylglycerol | cytosol | 2.7.7.41 | AJKBPMOI_01388 | -
rxn05394_c0: 9-methyl-3-hydroxy-decanoyl-ACP hydro-lyase | 9-methyl-3-hydroxy-decanoyl-ACP <-> H2O + 9-methyl-trans-dec-2-enoyl-ACP | cytosol | 4.2.1.0 | AJKBPMOI_00173 | -
rxn08840_c0: Lysophospholipase L2 (2-acylglycerophosphoethanolamine, n-C14:1) | H2O + 2-Acyl-sn-glycero-3-phosphoethanolamine tetradec-7-enoyl -> H+ + Glycerophosphoethanolamine + tetradecenoate | cytosol | 3.1.1.5 | AJKBPMOI_02999 or AJKBPMOI_02112 | -
rxn03932_c0: ATP:5-dehydro-2-deoxy-D-gluconate 6-phosphotransferase | ATP + DKH -> ADP + H+ + DKHP | cytosol | - | AJKBPMOI_00449 | -
rxn05247_c0: FACOAL140(ISO) | ATP + CoA + fa1 -> PPi + AMP + fa1coa | cytosol | 6.2.1.3 | AJKBPMOI_01428 | -
rxn08655_c0: Glycolate oxidase | Glycolate + Ubiquinone-8 <-> Glyoxalate + Ubiquinol-8 | cytosol | - | AJKBPMOI_00122 | -
rxn05734_c0: aldehyde dehydrogenase (glyoxylate, NAD) | H2O + NAD + Glyoxalate <-> NADH + 2 H+ + Oxalate | cytosol | - | AJKBPMOI_02193 | -
rxn23589_c0: RXN-13329 | NH3 + Glyoxalate -> H2O + Iminoglycine | cytosol | - | - | -
rxn03892_c0: PPTT | Isopentenyldiphosphate + pendp -> PPi + H+ + all-trans-Hexaprenyl diphosphate | cytosol | 2.5.1.-, 2.5.1.33 | AJKBPMOI_00960 | -
rxn03891_c0: trans-hexaprenyltranstransferase | Isopentenyldiphosphate + all-trans-Hexaprenyl diphosphate -> PPi + H+ + all-trans-Heptaprenyl diphosphate | cytosol | 2.5.1.-, 2.5.1.30 | AJKBPMOI_00960 | -
rxn05252_c0: FACOAL170(ISO) | ATP + CoA + fa11 -> PPi + AMP + fa11coa | cytosol | 6.2.1.3 | AJKBPMOI_01428 | -
rxn08808_c0: Lysophospholipase L1 (2-acylglycerophosphoethanolamine, n-C18:0) (periplasm) | H2O + H+ + L-2-Lysophosphatidylethanolamine -> Glycerophosphoethanolamine + ocdca | cytosol | 3.1.1.5 | AJKBPMOI_02999 or AJKBPMOI_02112 | -
rxn05249_c0: FACOAL150(ISO) | ATP + CoA + fa3 -> PPi + AMP + fa3coa | cytosol | 6.2.1.3 | AJKBPMOI_01428 | -
rxn01241_c0: Dihydrolipoamide:NAD+ oxidoreductase | NAD + Dihydrolipoamide <-> NADH + H+ + Lipoamide | cytosol | 1.8.1.4 | AJKBPMOI_00825 | -
rxn08656_c0: Glycolate oxidase | Glycolate + Menaquinone 8 -> Glyoxalate + Menaquinol 8 | cytosol | - | AJKBPMOI_00122 | -
rxn08819_c0: Lysophospholipase L2 (2-acylglycerophosphotidate, n-C14:1) | H2O + 2-tetradec-7-enoyl-sn-glycerol 3-phosphate -> 2 H+ + Glycerol-3-phosphate + tetradecenoate | cytosol | 3.1.1.5 | AJKBPMOI_02999 or AJKBPMOI_02112 | -
rxn08898_c0: murein D,D-endopeptidase (murein4px4px4p) (periplasm) | H2O + three disacharide linked murein units (tetrapeptide crosslinked tetrapeptide (A2pm->D-ala) & tetrapeptide corsslinked tetrapeptide (A2pm->D-ala)) (middle of chain) <-> three disacharide linked murein units (tetrapeptide crosslinked tetrapeptide (A2pm->D-ala), one uncrosslinked tetrapaptide) (middle of chain) | cytosol | - | AJKBPMOI_00976 or AJKBPMOI_00977 or AJKBPMOI_00982 or AJKBPMOI_02570 or AJKBPMOI_01140 | -
rxn08294_c0: diacylglycerol kinase (n-C12:0) | ATP + 1,2-Diacyl-sn-glycerol didodecanoyl -> ADP + 1,2-didodecanoyl-sn-glycerol 3-phosphate | cytosol | 2.7.1.107 | AJKBPMOI_01883 | -
rxn08306_c0: CDP-diacylglycerol synthetase (n-C12:0) | CTP + 1,2-didodecanoyl-sn-glycerol 3-phosphate -> PPi + H+ + CDP-1,2-didodecanoylglycerol | cytosol | 2.7.7.41 | AJKBPMOI_01388 | -
rxn00608_c0: 6-phospho-beta-D-glucosyl-(1->4)-D-glucose 6-phosphoglucohydrolase | H2O + cellobiose 6-phoshate -> D-Glucose + D-glucose-6-phosphate | cytosol | 3.2.1.86 | AJKBPMOI_02503 or AJKBPMOI_01802 | -
rxn03409_c0: Undecaprenyl-diphospho-N-acetylmuramoyl-(N-acetylglucosamine)- | ATP + NH3 + Undecaprenyl-diphospho-N-acetylmuramoyl--N-acetylglucosamine-L-ala-D-glu-meso-2-6-diaminopimeloyl-D-ala-D-ala -> ADP + Phosphate + H+ + Undecaprenyl-diphospho-N-acetylmuramoyl-(N-acetylglucosamine)-L-alanyl-D-glutaminyl-meso-2,6-diaminopimeloyl-D-alanyl-D-alanine | cytosol | 6.3.1.2 | AJKBPMOI_00399 | -
rxn07977_c0: 3-hydroxyacyl-[acyl-carrier-protein] dehydratase (n-C14:1) | (R)-3-hydroxy-cis-myristol-7-eoyl-[acyl-carrier protein] <-> H2O + trans-3-cis-7-myristoleoyl-[acyl-carrier protein] | cytosol | 4.2.1.61 | AJKBPMOI_00173 | -
rxn09296_c0: hydrogen peroxide reductase (thioredoxin) | H2O2 + trdrd -> 2 H2O + trdox | cytosol | 1.11.1.- | AJKBPMOI_02776 | -
rxn00950_c0: Cystathionine L-homocysteine-lyase (deaminating) | H2O + Cystathionine -> NH3 + Pyruvate + Homocysteine | cytosol | 4.4.1.8 | AJKBPMOI_00345 | -
rxn08131_c0: 4-amino-2-methyl-5-phosphomethylpyrimidine synthetase | H2O + NAD + AIR <-> NADH + 2 Formate + 4 H+ + 4-Amino-5-phosphomethyl-2-methylpyrimidine | cytosol | - | AJKBPMOI_01403 | -
rxn04046_c0: Cobalt-precorrin-2 C(20)-methyltransferase | S-Adenosyl-L-methionine + 2 H+ + Cobalt-precorrin 2 <-> S-Adenosyl-homocysteine + Cobalt-precorrin 3 | cytosol | 2.1.1.151 | AJKBPMOI_01731 | -
rxn10255_c0: isotetradecanoyl-Diacylglycerol kinase | ATP + 1,2-Diisotetradecanoyl-sn-glycerol <-> ADP + 1,2-diisotetradecanoyl-sn-glycerol 3-phosphate | cytosol | 2.7.1.107 | AJKBPMOI_01883 | -
rxn10222_c0: isotetradecanoyl-phosphatidate cytidylyltransferase | CTP + 1,2-diisotetradecanoyl-sn-glycerol 3-phosphate -> PPi + H+ + CDP-1,2-diisotetradecanoylglycerol | cytosol | 2.7.7.41 | AJKBPMOI_01388 | -
rxn08657_c0: Glycolate oxidase | Glycolate + 2-Demethylmenaquinone 8 -> Glyoxalate + 2-Demethylmenaquinol 8 | cytosol | - | AJKBPMOI_00122 | -
rxn00104_c0: polyphosphate kinase | ATP + PPi + H+ <-> ADP + Triphosphate | cytosol | 2.7.4.1 | AJKBPMOI_00925 or AJKBPMOI_01171 | -
rxn10052_c0: adenylate kinase (Inorganic triphosphate) | AMP + Triphosphate <-> ADP + PPi | cytosol | - | AJKBPMOI_02256 | -
rxn08295_c0: diacylglycerol kinase (n-C14:0) | ATP + 1,2-Diacyl-sn-glycerol ditetradecanoyl -> ADP + 1,2-ditetradecanoyl-sn-glycerol 3-phosphate | cytosol | 2.7.1.107 | AJKBPMOI_01883 | -
rxn03194_c0: (S)-2-Aceto-2-hydroxybutanoate pyruvate-lyase (carboxylating) | 2-Oxobutyrate + 2-Hydroxyethyl-ThPP <-> TPP + 2-Aceto-2-hydroxybutanoate | cytosol | 2.2.1.6 | (AJKBPMOI_01489 or AJKBPMOI_01005) and (AJKBPMOI_01282 or AJKBPMOI_01490) | -
rxn11663_c0: 4-(phosphonooxy)threonine:NAD oxidoreductase | NAD + 4-(Phosphonooxy)-threonine -> NADH + CO2 + 3-Amino-2-oxopropyl phosphate | cytosol | 1.1.1.262 | AJKBPMOI_00113 | -
rxn08298_c0: diacylglycerol kinase (n-C16:1) | ATP + 1,2-Diacyl-sn-glycerol dihexadec-9-enoyl -> ADP + 1,2-dihexadec-9-enoyl-sn-glycerol 3-phosphate | cytosol | 2.7.1.107 | AJKBPMOI_01883 | -
rxn08310_c0: CDP-diacylglycerol synthetase (n-C16:1) | CTP + 1,2-dihexadec-9-enoyl-sn-glycerol 3-phosphate -> PPi + H+ + CDP-1,2-dihexadec-9-enoylglycerol | cytosol | 2.7.7.41 | AJKBPMOI_01388 | -
rxn04132_c0: rxn04132 | H2O + 5-Hydroxyisourate -> CO2 + H+ + (R)-Allantoin | cytosol | - | - | -
rxn04133_c0: rxn04133 | H2O + 5-Hydroxyisourate -> CO2 + H+ + Allantoin | cytosol | - | - | -
rxn08502_e0: enterobactin Fe(III) binding (spontaneous) | Enterobactin + fe3 -> Fe-enterochlin | extracellular | - | - | -
rxn05294_c0: DNA synthesis | 0.516638 dATP + 0.516638 dGTP + 0.516638 dCTP + 0.516638 TTP -> DNA + 2.06655 PPi | cytosol | - | (AJKBPMOI_01576 and AJKBPMOI_02459 and (AJKBPMOI_02849 or AJKBPMOI_01722 or AJKBPMOI_00234) and AJKBPMOI_02038 and (AJKBPMOI_00225 or AJKBPMOI_01453 or AJKBPMOI_00238) and AJKBPMOI_00981 and AJKBPMOI_02455 and AJKBPMOI_02973 and AJKBPMOI_00573 and AJKBPMOI_00742 and AJKBPMOI_02454 and AJKBPMOI_00980 and AJKBPMOI_02458 and (AJKBPMOI_03039 or AJKBPMOI_01215 or AJKBPMOI_01137) and AJKBPMOI_02633 and AJKBPMOI_02959) or AJKBPMOI_01295 or AJKBPMOI_00765 | -
rxn05295_c0: mRNA synthesis | 0.524959 ATP + 0.647183 GTP + 0.398729 CTP + 0.430787 UTP -> mRNA + 2.00166 PPi | cytosol | - | (AJKBPMOI_00079 or AJKBPMOI_00080) and AJKBPMOI_02461 and AJKBPMOI_01216 and AJKBPMOI_01294 and AJKBPMOI_02815 and AJKBPMOI_02263 and (AJKBPMOI_00079 or AJKBPMOI_00080) and AJKBPMOI_01014 | -
rxn06672_c0: biotin-carboxyl-carrier-protein:carbon-dioxide ligase (ADP-forming) | ATP + H2CO3 + Holo-[carboxylase] -> ADP + Phosphate + H+ + Carboxybiotin-carboxyl-carrier protein | cytosol | 6.3.4.14 | AJKBPMOI_00172 and AJKBPMOI_02757 and AJKBPMOI_00174 | -
rxn06673_c0: Acetyl-CoA:carbon-dioxide ligase (ADP-forming) | Acetyl-CoA + Carboxybiotin-carboxyl-carrier protein -> Malonyl-CoA + Holo-[carboxylase] | cytosol | 6.4.1.2 | AJKBPMOI_00940 and (AJKBPMOI_00940 or AJKBPMOI_00175) | -